1781.90 (emmamglass/ProbioticsAndWomensHealth): Selenocompound metabolism
Organism: Mycobacterium marinum
8 reactions and 33 genes.
The model file names no subsystems; reactions are grouped by the subsystem or pathway that their identifiers have in BiGG, VMH, KEGG or MetaCyc, so a group may be only a fragment of its pathway.
The model names genes by KEGG entries, such as gak:X907_0578. These are probably homologs, not this organism's own genes.

1. ATP:selenate adenylyltransferase (rxn23129_c), EC 2.7.7.4
   Selenate + ATP <=> PPi + Adenylylselenate  (cytosol)
   Genes: gak:X907_0578 or dvn:HQ394_03370 or nde:NIDE0411 or bgm:CAL15_15760 or mmi:MMAR_4263 or mmi:MMAR_4133 or bic:LMTR13_03575 or mmi:MMAR_4132 or gsu:GSU1718 or mno:Mnod_1799 or rpe:RPE_1761

2. Hydrogen selenide:NADP+ oxidoreductase (rxn32752_c), EC 1.8.1.-, 1.8.1.9
   3 NADPH + 4 H+ + Selenite <=> 3 H2O + 3 NADP + Selenide  (cytosol)
   Genes: cmr:Cycma_1744 or eol:Emtol_0224 or mmi:MMAR_2276 or myn:MyAD_13165 or mmae:MMARE11_53060 or mli:MULP_02378 or mmi:MMAR_2277 or gbr:Gbro_0798 or nad:NCTC11293_04798 or dmr:Deima_0107

3. Selenide,Water Dikinase (rxn27531_c), EC 2.7.9.3
   Selenide + H2O + ATP <=> Selenophosphate + Phosphate + AMP + H+  (cytosol)
   Genes: spot:G6548_02460 or tni:TVNIR_2414 or php:PhaeoP97_01217 or mli:MULP_05464

4. Selenocysteine synthase (rxn35492_c), EC 2.9.1.1
   L-Seryl-tRNA(Sec) + Selenophosphate <=> L-Selenocysteinyl-tRNA(Sec) + Phosphate + 2 H+  (cytosol)
   Genes: mmi:MMAR_5190

5. methaneselenol:NADP+ oxidoreductase (rxn16213_c), EC 1.8.1.9
   Methylselenic acid + 2 NADPH + 3 H+ <=> Methaneselenol + 2 H2O + 2 NADP  (cytosol)
   Genes: cmr:Cycma_1744 or eol:Emtol_0224 or mmi:MMAR_2276 or myn:MyAD_13165 or mmae:MMARE11_53060 or mli:MULP_02378 or mmi:MMAR_2277 or gbr:Gbro_0798 or nad:NCTC11293_04798 or dmr:Deima_0107

6. O-phosphorylhomoserine phosphate-lyase (adding selenocysteine) (rxn31264_c), EC 2.5.1.48
   O-Phosphorylhomoserine + Selenocysteine <=> Phosphate + Selenocystathionine  (cytosol)
   Genes: mmi:MMAR_4388

7. Selenocystathionine L-homocysteine-lyase (deaminating) (rxn03379_c), EC 4.4.1.8
   H2O + Selenocystathionine <=> NH3 + Pyruvate + Selenohomocysteine  (cytosol)
   Genes: mli:MULP_03720 or fia:NA23_01565

8. 5-methyltetrahydropteroyltri-L-glutamate:L-selenohomocysteine Se-methyltransferase (rxn16206_c), EC 2.1.1.13, 2.1.1.14
   5-Methyltetrahydropteroyltri-L-glutamate + Selenohomocysteine <=> Tetrahydropteroyltri-L-glutamate + Selenomethionine  (cytosol)
   Genes: mmi:MMAR_4825 or daa:AKL17_2636 or gry:D7I44_01340 or mli:MULP_04531